ijo1366_netrxn_irreversible (dmccloskey/SBaaS): Reactions with no subsystem
Organism: Escherichia coli str. K-12 substr. MG1655
73 reactions.

1. hom-L_to_thr-L
   L-Homoserine + ATP + H2O => ADP + L-Threonine + H+ + Phosphate  (cytoplasm)

2. E. coli biomass objective function (iJO1366) - WT - with 53.95 GAM estimate
   0.499149 L-Alanine [cytoplasm] + 0.000223 Thiamine diphosphate [cytoplasm] + 0.00118 cardiolipin (tetraoctadec-11-enoyl, n-C18:1) [periplasm] + 0.246506 L-Threonine [cytoplasm] + 0.133993 L-Tyrosine [cytoplasm] + 0.055234 L-Tryptophan [cytoplasm] + 0.234232 L-Asparagine [cytoplasm] + 0.234232 L-Aspartate [cytoplasm] + 0.140101 UTP [cytoplasm] + 0.255712 L-Glutamine [cytoplasm] + 0.000116 bis-molybdopterin guanine dinucleotide [cytoplasm] + 2.4e-05 Co2+ [cytoplasm] + 0.000324 Zinc [cytoplasm] + 0.004952 Calcium [cytoplasm] + 0.000223 chorismate [cytoplasm] + 0.00229 cardiolipin (tetrahexadec-9-enoyl, n-C16:1) [periplasm] + 0.000168 CoA [cytoplasm] + 0.255712 L-Glutamate [cytoplasm] + 0.001345 two linked disacharide tripeptide murein units (uncrosslinked, middle of chain) [periplasm] + 0.129799 CTP [cytoplasm] + 0.000605 two disacharide linked murein units, tripeptide crosslinked tetrapeptide (A2pm->D-ala) (middle of chain) [periplasm] + 0.000674 Cu2+ [cytoplasm] + 0.005448 two disacharide linked murein units, tetrapeptide corsslinked tetrapeptide (A2pm->D-ala) (middle of chain) [periplasm] + 0.031798 phosphatidylethanolamine (dihexadecanoyl, n-C16:0) [periplasm] + 0.012747 phosphatidylethanolamine (dioctadec-11-enoyl, n-C18:1) [periplasm] + 0.025612 dCTP [cytoplasm] + 0.000673 three disacharide linked murein units (tetrapeptide crosslinked tetrapeptide (A2pm->D-ala) & tetrapeptide corsslinked tetrapeptide (A2pm->D-ala)) (middle of chain) [periplasm] + 0.025612 dGTP [cytoplasm] + 0.024732 phosphatidylethanolamine (dihexadec-9enoyl, n-C16:1) [periplasm] + 0.005381 two linked disacharide tetrapeptide murein units (uncrosslinked, middle of chain) [periplasm] + 0.024805 dTTP [cytoplasm] + 0.000223 Enterochelin [cytoplasm] + 0.000223 FAD [cytoplasm] + 0.006388 Fe2+ [cytoplasm] + 0.007428 Fe3+ [cytoplasm] + 5.5e-05 Undecaprenyl diphosphate [cytoplasm] + 0.595297 Glycine [cytoplasm] + 0.154187 Glycogen [cytoplasm] + 0.000223 Reduced glutathione [cytoplasm] + 0.209121 GTP [cytoplasm] + 48.7529 H2O [cytoplasm] + 0.024805 dATP [cytoplasm] + 0.000223 Heme O [cytoplasm] + 0.000223 S-Adenosyl-L-methionine [cytoplasm] + 0.092056 L-Histidine [cytoplasm] + 0.282306 L-Isoleucine [cytoplasm] + 0.18569 potassium [cytoplasm] + 0.437778 L-Leucine [cytoplasm] + 0.28742 L-Arginine [cytoplasm] + 3e-06 lipoate (protein bound) [cytoplasm] + 0.333448 L-Lysine [cytoplasm] + 54.12 ATP [cytoplasm] + 3.1e-05 Malonyl-CoA [cytoplasm] + 0.149336 L-Methionine [cytoplasm] + 0.008253 magnesium [cytoplasm] + 0.000223 5,10-Methylenetetrahydrofolate [cytoplasm] + 0.000223 2-Demethylmenaquinol 8 [cytoplasm] + 0.000658 Mn2+ [cytoplasm] + 7e-06 Molybdate [cytoplasm] + 0.411184 L-Valine [cytoplasm] + 7e-06 molybdopterin cytosine dinucleotide [cytoplasm] + 7e-06 molybdopterin guanine dinucleotide [cytoplasm] + 0.000223 Menaquinol 8 [cytoplasm] + 0.001787 NAD+ [cytoplasm] + 0.000223 Siroheme [cytoplasm] + 4.5e-05 NADH [cytoplasm] + 0.000112 NADP+ [cytoplasm] + 2e-06 Biotin [cytoplasm] + 0.000335 NADPH [cytoplasm] + 0.012379 Ammonium [cytoplasm] + 0.000307 nickel [cytoplasm] + 0.012366 phosphatidylethanolamine (dihexadecanoyl, n-C16:0) [cytoplasm] + 0.004126 Sulfate [cytoplasm] + 0.009618 phosphatidylethanolamine (dihexadec-9enoyl, n-C16:1) [cytoplasm] + 0.004892 Phosphatidylglycerol (dihexadecanoyl, n-C16:0) [periplasm] + 0.004957 phosphatidylethanolamine (dioctadec-11-enoyl, n-C18:1) [cytoplasm] + 0.088988 L-Cysteine [cytoplasm] + 0.008151 core oligosaccharide lipid A [extracellular] + 0.005707 Phosphatidylglycerol (dihexadecanoyl, n-C16:0) [cytoplasm] + 0.004439 Phosphatidylglycerol (dihexadec-9-enoyl, n-C16:1) [cytoplasm] + 0.002288 Phosphatidylglycerol (dioctadec-11-enoyl, n-C18:1) [cytoplasm] + 0.180021 L-Phenylalanine [cytoplasm] + 0.006744 Spermidine [cytoplasm] + 0.000223 Protoheme [cytoplasm] + 0.003805 Phosphatidylglycerol (dihexadec-9-enoyl, n-C16:1) [periplasm] + 0.214798 L-Proline [cytoplasm] + 0.002944 cardiolipin (tetrahexadecanoyl, n-C16:0) [periplasm] + 0.03327 Putrescine [cytoplasm] + 0.000223 Pyridoxal 5'-phosphate [cytoplasm] + 0.000223 Ubiquinol-8 [cytoplasm] + 0.000223 10-Formyltetrahydrofolate [cytoplasm] + 0.000223 Riboflavin [cytoplasm] + 9.8e-05 Succinyl-CoA [cytoplasm] + 0.209684 L-Serine [cytoplasm] + 0.001961 Phosphatidylglycerol (dioctadec-11-enoyl, n-C18:1) [periplasm] + 2.5e-05 [2Fe-2S] iron-sulfur cluster [cytoplasm] + 0.004952 Chloride [cytoplasm] + 0.000248 [4Fe-4S] iron-sulfur cluster [cytoplasm] + 0.000223 5,6,7,8-Tetrahydrofolate [cytoplasm] + 0.000223 5-Methyltetrahydrofolate [cytoplasm] + 0.000279 Acetyl-CoA [cytoplasm] + 0.000223 Adenosylcobalamin [cytoplasm] => 53.95 ADP [cytoplasm] + 0.749831 Diphosphate [cytoplasm] + 53.95 H+ [cytoplasm] + 53.9459 Phosphate [cytoplasm]

3. thre-L_to_gly
   CoA + L-Threonine + NAD+ => Glycine + H+ + Acetyl-CoA + NADH  (cytoplasm)

4. CELLENV_5
   UTP + L-Glutamine + D-Fructose 6-phosphate + Acetyl-CoA => Diphosphate + UDP-N-acetyl-D-glucosamine + CoA + L-Glutamate  (cytoplasm)

5. glu-L_to_glu5sa
   NADPH + ATP + H+ + L-Glutamate => NADP+ + L-Glutamate 5-semialdehyde + ADP + Phosphate  (cytoplasm)

6. 3pg_to_ser-L
   H2O + 3-Phospho-D-glycerate + NAD+ + L-Glutamate => L-Serine + 2-Oxoglutarate + H+ + NADH + Phosphate  (cytoplasm)

7. COFACTOR_2
   Uroporphyrinogen III + Isochorismate + Fe2+ + 2-Oxoglutarate + ATP + O2 + 6 H+ + all-trans-Octaprenyl diphosphate + 3 Fumarate => AMP + 3 H2O + Protoheme + 8 CO2 + 2 Diphosphate + 2-Demethylmenaquinol 8 + 3 Succinate + Pyruvate  (cytoplasm)

8. COFACTOR_3
   Uroporphyrinogen III + 4 S-Adenosyl-L-methionine + L-Tyrosine + Farnesyl diphosphate + Cob(I)alamin + ATP + 2-Demethylmenaquinol 8 + Protoheme + 3 L-seryl-AMP + 3 (2,3-Dihydroxybenzoyl)adenylate + Fe2+ + NAD+ + H2O + NADPH => 6 AMP + Inorganic triphosphate + Enterochelin + dehydroglycine + 15 H+ + 5'-Deoxyadenosine + Heme O + NADH + Diphosphate + L-Methionine + Siroheme + p-Cresol + NADP+ + Menaquinol 8 + 3 S-Adenosyl-L-homocysteine + Adenosylcobalamin  (cytoplasm)

9. THIAMIN
   S-Adenosyl-L-methionine + IscS with bound sulfur + dehydroglycine + 3 ATP + 5-amino-1-(5-phospho-D-ribosyl)imidazole + 1-deoxy-D-xylulose 5-phosphate + NADPH => 2 Diphosphate + Thiamine diphosphate + L-Methionine + 5'-Deoxyadenosine + 2 ADP + 2 H2O + IscS sulfur acceptor protein + H+ + CO2 + AMP + carbon monoxide + NADP+ + Formate  (cytoplasm)

10. COtpp
   carbon monoxide [cytoplasm] => carbon monoxide [periplasm]

11. COtex
   carbon monoxide [periplasm] => carbon monoxide [extracellular]

12. pyr_to_23dhmb
   NADPH + 2 H+ + 2 Pyruvate => NADP+ + (R)-2,3-Dihydroxy-3-methylbutanoate + CO2  (cytoplasm)

13. 2obut_and_pyr_to_3mop
   2-Oxobutanoate + NADPH + 2 H+ + Pyruvate => NADP+ + (S)-3-Methyl-2-oxopentanoate + CO2 + H2O  (cytoplasm)

14. aspsa_to_sl2a6o
   L-Aspartate 4-semialdehyde + Pyruvate + NADPH + Succinyl-CoA => N-Succinyl-2-L-amino-6-oxoheptanedioate + NADP+ + CoA + H2O  (cytoplasm)

15. ptrc_to_4abut_1
   Putrescine + 2-Oxoglutarate + NAD+ + H2O => 4-Aminobutanoate + 2 H+ + L-Glutamate + NADH  (cytoplasm)

16. GTHSYN
   Glycine + L-Glutamate + 2 ATP + L-Cysteine => 2 ADP + Reduced glutathione + 2 H+ + 2 Phosphate  (cytoplasm)

17. COFACTOR_1
   NADPH + ATP + H+ + L-Glutamate => AMP + 5-Amino-4-oxopentanoate + NADP+ + Diphosphate  (cytoplasm)

18. CELLENV_1
   L-Alanine + meso-2,6-Diaminoheptanedioate + NADPH + D-Alanyl-D-alanine + Undecaprenyl diphosphate + 4 ATP + H2O + 2 UDP-N-acetyl-D-glucosamine + L-Glutamate + Phosphoenolpyruvate => NADP+ + Undecaprenyl-diphospho-N-acetylmuramoyl-(N-acetylglucosamine)-L-ala-D-glu-meso-2,6-diaminopimeloyl-D-ala-D-ala + 4 ADP + 5 H+ + UMP + UDP + 6 Phosphate  (cytoplasm)

19. glu-L_to_acg5p
   ATP + Acetyl-CoA + L-Glutamate => N-Acetyl-L-glutamyl 5-phosphate + ADP + H+ + CoA  (cytoplasm)

20. VITB6
   4 NAD+ + 1-deoxy-D-xylulose 5-phosphate + D-Erythrose 4-phosphate + L-Glutamate => Pyridoxal 5'-phosphate + 2-Oxoglutarate + H2O + 5 H+ + CO2 + 4 NADH + Phosphate  (cytoplasm)

21. COFACTOR_10
   NAD+ + H2O + Isochorismate + 4 Porphobilinogen + 2 ATP + L-Serine + H+ => 2 Diphosphate + (2,3-Dihydroxybenzoyl)adenylate + Uroporphyrinogen III + NADH + L-seryl-AMP + 4 Ammonium + Pyruvate  (cytoplasm)

22. GLYCPHOSPHOLIPID_2
   CDP-1,2-dioctadec-11-enoylglycerol + L-Serine => CMP + CO2 + phosphatidylethanolamine (dioctadec-11-enoyl, n-C18:1)  (cytoplasm)

23. GLYCPHOSPHOLIPID_7
   CDP-1,2-dihexadecanoylglycerol + L-Serine => CMP + phosphatidylethanolamine (dihexadecanoyl, n-C16:0) + CO2  (cytoplasm)

24. GLYCPHOSPHOLIPID_6
   CDP-1,2-dihexadec-9-enoylglycerol + L-Serine => phosphatidylethanolamine (dihexadec-9enoyl, n-C16:1) + CMP + CO2  (cytoplasm)

25. LIPOPOLYSACCHARIDE_3
   UDP-N-acetyl-D-glucosamine + 2 (R)-3-Hydroxytetradecanoyl-[acyl-carrier protein] + H2O => H+ + 2 acyl carrier protein + Acetate + UDP-2,3-bis(3-hydroxytetradecanoyl)glucosamine  (cytoplasm)

26. LIPOPOLYSACCHARIDE_1
   4 ADP-L-glycero-D-manno-heptose [cytoplasm] + Dodecanoyl-ACP (n-C12:0ACP) [cytoplasm] + 4 UDPglucose [cytoplasm] + 5 ATP [cytoplasm] + 3 CMP-3-deoxy-D-manno-octulosonate [cytoplasm] + Myristoyl-ACP (n-C14:0ACP) [cytoplasm] + 2 UDP-2,3-bis(3-hydroxytetradecanoyl)glucosamine [cytoplasm] + 3 H2O [cytoplasm] + dTDP-L-rhamnose [cytoplasm] => core oligosaccharide lipid A [extracellular] + 2 acyl carrier protein [cytoplasm] + 20 H+ [cytoplasm] + 9 ADP [cytoplasm] + 2 Phosphate [cytoplasm] + 3 CMP [cytoplasm] + UMP [cytoplasm] + 5 UDP [cytoplasm] + dTDP [cytoplasm]

27. IMPSYN_1
   Glycine + 2 H2O + 5-Phospho-alpha-D-ribose 1-diphosphate + N2-Formyl-N1-(5-phospho-D-ribosyl)glycinamide + 3 ATP + 2 L-Glutamine => Diphosphate + 5-amino-1-(5-phospho-D-ribosyl)imidazole + 4 H+ + N1-(5-Phospho-D-ribosyl)glycinamide + 3 ADP + 3 Phosphate + 2 L-Glutamate  (cytoplasm)

28. IMPSYN_2
   L-Aspartate + Bicarbonate + 2 ATP + 5-amino-1-(5-phospho-D-ribosyl)imidazole => 2 H+ + 5-Amino-1-(5-Phospho-D-ribosyl)imidazole-4-carboxamide + 2 ADP + Fumarate + 2 Phosphate  (cytoplasm)

29. IMPSYN_3
   5-Amino-1-(5-Phospho-D-ribosyl)imidazole-4-carboxamide + 10-Formyltetrahydrofolate => 5,6,7,8-Tetrahydrofolate + IMP + H2O  (cytoplasm)

30. imp_to_gmp
   ATP + IMP + L-Glutamine + NAD+ + 2 H2O => AMP + 3 H+ + Diphosphate + GMP + L-Glutamate + NADH  (cytoplasm)

31. imp_to_amp
   L-Aspartate + IMP + GTP => AMP + GDP + Fumarate + 2 H+ + Phosphate  (cytoplasm)

32. prpp_to_his-L
   5-Phospho-alpha-D-ribose 1-diphosphate + 2 NAD+ + 3 H2O + ATP + L-Glutamine => 2 Diphosphate + 5-Amino-1-(5-Phospho-D-ribosyl)imidazole-4-carboxamide + 2-Oxoglutarate + 2 NADH + 5 H+ + L-Histidine + Phosphate  (cytoplasm)

33. hom-L_and_cyst-L_to_pyr_hcys-L
   L-Homoserine + H2O + L-Cysteine + Succinyl-CoA => Succinate + Pyruvate + L-Homocysteine + H+ + CoA + Ammonium  (cytoplasm)

34. COFACTOR_7
   2 Flavodoxin reduced + 1-deoxy-D-xylulose 5-phosphate + CTP + NADPH + ATP + 2 H+ => 1-hydroxy-2-methyl-2-(E)-butenyl 4-diphosphate + CMP + 2 flavodoxin semi oxidized + Diphosphate + H2O + NADP+ + ADP  (cytoplasm)

35. COFACTOR_6
   1-hydroxy-2-methyl-2-(E)-butenyl 4-diphosphate + 2 Isopentenyl diphosphate + H+ + NADH => 2 Diphosphate + Farnesyl diphosphate + NAD+ + H2O  (cytoplasm)

36. ptrc_to_4abut_2
   Putrescine + 3 H2O + O2 + NADP+ + ATP => Ammonium + Hydrogen peroxide + NADPH + ADP + 3 H+ + 4-Aminobutanoate + Phosphate  (cytoplasm)

37. COFACTOR_9
   1.5 O2 + chorismate + all-trans-Octaprenyl diphosphate + 3 S-Adenosyl-L-methionine => Diphosphate + 3 S-Adenosyl-L-homocysteine + Ubiquinol-8 + 2 H+ + Pyruvate + CO2  (cytoplasm)

38. CELLENV_6
   8 H+ + Acetoacetyl-ACP + 3 NADPH + 2 Malonyl-[acyl-carrier protein] + 3 NADH => 3 NAD+ + 3 H2O + Octanoyl-ACP (n-C8:0ACP) + 3 NADP+ + 2 acyl carrier protein + 2 CO2  (cytoplasm)

39. CELLENV_11
   Octanoyl-ACP (n-C8:0ACP) + 2 H+ + NADPH + Malonyl-[acyl-carrier protein] => NADP+ + CO2 + trans-Dec-2-enoyl-[acyl-carrier protein] + acyl carrier protein + H2O  (cytoplasm)

40. CELLENV_4
   trans-Dec-2-enoyl-[acyl-carrier protein] + Malonyl-[acyl-carrier protein] + NADPH + 4 H+ + 2 NADH => 2 NAD+ + H2O + Dodecanoyl-ACP (n-C12:0ACP) + NADP+ + CO2 + acyl carrier protein  (cytoplasm)

41. CELLENV_9
   Dodecanoyl-ACP (n-C12:0ACP) + 2 H+ + Malonyl-[acyl-carrier protein] + NADPH => NADP+ + acyl carrier protein + (R)-3-Hydroxytetradecanoyl-[acyl-carrier protein] + CO2  (cytoplasm)

42. CELLENV_10
   H+ + (R)-3-Hydroxytetradecanoyl-[acyl-carrier protein] + NADH => Myristoyl-ACP (n-C14:0ACP) + NAD+ + H2O  (cytoplasm)

43. CELLENV_3
   Myristoyl-ACP (n-C14:0ACP) + NADPH + 3 H+ + Malonyl-[acyl-carrier protein] + NADH => Palmitoyl-ACP (n-C16:0ACP) + NADP+ + CO2 + NAD+ + acyl carrier protein + H2O  (cytoplasm)

44. GLYCPHOSPHOLIPID_8
   2 Palmitoyl-ACP (n-C16:0ACP) + H+ + CTP + Glycerol 3-phosphate => Diphosphate + 2 acyl carrier protein + CDP-1,2-dihexadecanoylglycerol  (cytoplasm)

45. GLYCPHOSPHOLIPID_3
   Glycerol 3-phosphate + H2O + CDP-1,2-dihexadecanoylglycerol => CMP + H+ + Phosphatidylglycerol (dihexadecanoyl, n-C16:0) + Phosphate  (cytoplasm)

46. CELLENV_7
   trans-Dec-2-enoyl-[acyl-carrier protein] + 9 H+ + 3 NADPH + 3 Malonyl-[acyl-carrier protein] + 3 NADH => cis-hexadec-9-enoyl-[acyl-carrier protein] (n-C16:1) + 3 NAD+ + 3 H2O + 3 NADP+ + 3 acyl carrier protein + 3 CO2  (cytoplasm)

47. GLYCPHOSPHOLIPID_4
   H+ + CTP + Glycerol 3-phosphate + 2 cis-hexadec-9-enoyl-[acyl-carrier protein] (n-C16:1) => Diphosphate + CDP-1,2-dihexadec-9-enoylglycerol + 2 acyl carrier protein  (cytoplasm)

48. GLYCPHOSPHOLIPID_9
   Glycerol 3-phosphate + H2O + CDP-1,2-dihexadec-9-enoylglycerol => CMP + H+ + Phosphate + Phosphatidylglycerol (dihexadec-9-enoyl, n-C16:1)  (cytoplasm)

49. CELLENV_2
   3 H+ + NADPH + cis-hexadec-9-enoyl-[acyl-carrier protein] (n-C16:1) + Malonyl-[acyl-carrier protein] + NADH => NADP+ + CO2 + acyl carrier protein + cis-octadec-11-enoyl-[acyl-carrier protein] (n-C18:1) + NAD+ + H2O  (cytoplasm)

50. GLYCPHOSPHOLIPID_1
   H+ + CTP + Glycerol 3-phosphate + 2 cis-octadec-11-enoyl-[acyl-carrier protein] (n-C18:1) => Diphosphate + 2 acyl carrier protein + CDP-1,2-dioctadec-11-enoylglycerol  (cytoplasm)

51. GLYCPHOSPHOLIPID_5
   Glycerol 3-phosphate + H2O + CDP-1,2-dioctadec-11-enoylglycerol => CMP + Phosphatidylglycerol (dioctadec-11-enoyl, n-C18:1) + H+ + Phosphate  (cytoplasm)

52. COFACTOR_8
   [4Fe-4S] iron-sulfur cluster + 2 S-Adenosyl-L-methionine + NAD+ + 2 H+ + Octanoyl-ACP (n-C8:0ACP) => 2 L-Methionine + lipoate (protein bound) + [2Fe-2S] iron-sulfur cluster + 2 Fe2+ + 2 5'-Deoxyadenosine + acyl carrier protein + NADH  (cytoplasm)

53. COFACTOR_11
   L-Alanine + 3 S-Adenosyl-L-methionine + 2 Malonyl-[acyl-carrier protein] + ATP + Malonyl-CoA + IscU scaffold protein + [2Fe-2S] iron-sulfur cluster + 4 NADPH + IscS with bound sulfur => Methanol + L-Methionine + 5'-Deoxyadenosine + ADP + IscS sulfur acceptor protein + 2 H+ + 2 CO2 + IscU with bound [2Fe-2S] cluster + S-Adenosyl-L-homocysteine + S-Adenosyl-4-methylthio-2-oxobutanoate + CoA + H2O + 4 NADP+ + 2 acyl carrier protein + Biotin + Phosphate  (cytoplasm)

54. COFACTOR_4
   IscU with bound [2Fe-2S] cluster + 2 Fe2+ + 2 IscS with bound sulfur + 2 FADH2 => IscU scaffold protein + [4Fe-4S] iron-sulfur cluster + 2 IscS sulfur acceptor protein + 2 FAD  (cytoplasm)

55. LIPOPOLYSACCHARIDE_2
   2 ATP + H2O + Sedoheptulose 7-phosphate => Diphosphate + ADP + ADP-L-glycero-D-manno-heptose + Phosphate  (cytoplasm)

56. CELLENV_8
   D-Glucose 1-phosphate + NADPH + dTTP + 2 H+ => Diphosphate + NADP+ + dTDP-L-rhamnose + H2O  (cytoplasm)

57. e4p_and_pep_to_3dhq
   H2O + Phosphoenolpyruvate + D-Erythrose 4-phosphate => 3-Dehydroquinate + 2 Phosphate  (cytoplasm)

58. g1p_to_glycogen
   D-Glucose 1-phosphate + ATP => Diphosphate + Glycogen + ADP  (cytoplasm)

59. THFSYN
   chorismate + GTP + 3 H2O + 2 ATP + L-Glutamine => AMP + 2 Diphosphate + Glycolaldehyde + 7,8-Dihydrofolate + 5 H+ + Formate + ADP + Pyruvate + 2 Phosphate  (cytoplasm)

60. NADSYN_aerobic
   O2 + 5-Phospho-alpha-D-ribose 1-diphosphate + L-Aspartate + 3 ATP + Ammonium + Dihydroxyacetone phosphate => AMP + 3 Diphosphate + Hydrogen peroxide + CO2 + 2 H2O + NADP+ + ADP + Phosphate  (cytoplasm)

61. chor_and_prpp_to_3ig3p
   chorismate + 5-Phospho-alpha-D-ribose 1-diphosphate + L-Glutamine => Diphosphate + C'-(3-Indolyl)-glycerol 3-phosphate + H2O + Pyruvate + L-Glutamate + CO2  (cytoplasm)

62. COASYN
   3-Methyl-2-oxobutanoate + 4 ATP + L-Aspartate + 5,10-Methylenetetrahydrofolate + H2O + CTP + NADPH + L-Cysteine => AMP + 2 ADP + 2 CO2 + 3 Diphosphate + CMP + CoA + NADP+ + 5,6,7,8-Tetrahydrofolate  (cytoplasm)

63. MOLYBDOPTERIN_2
   2 molybdenum cofactor + 2 H+ + CTP + GTP => 2 Diphosphate + molybdopterin guanine dinucleotide + molybdopterin cytosine dinucleotide  (cytoplasm)

64. udp_to_dump_aerobic
   Reduced thioredoxin + ATP + UDP => Diphosphate + ADP + dUMP + H+ + Oxidized thioredoxin  (cytoplasm)

65. UMPSYN_aerobic
   Carbamoyl phosphate + 5-Phospho-alpha-D-ribose 1-diphosphate + L-Aspartate + H+ + Ubiquinone-8 => Diphosphate + Ubiquinol-8 + UMP + H2O + CO2 + Phosphate  (cytoplasm)

66. dhap_to_lac-D
   H2O + Dihydroxyacetone phosphate => H+ + D-Lactate + Phosphate  (cytoplasm)

67. LIPOPOLYSACCHARIDE_4
   2 H2O + CTP + D-Arabinose 5-phosphate + Phosphoenolpyruvate => Diphosphate + 2 Phosphate + CMP-3-deoxy-D-manno-octulosonate  (cytoplasm)

68. MOLYBDOPTERIN_3
   MoaD Protein with carboxylate + ATP + IscS with bound sulfur + H+ + NADH => AMP + Diphosphate + IscS sulfur acceptor protein + NAD+ + MoaD Protein with thiocarboxylate  (cytoplasm)

69. MOLYBDOPTERIN_1
   Cu2+ + ATP + 2 MoaD Protein with thiocarboxylate + GTP + H2O => 2 Diphosphate + 2 MoaD Protein with carboxylate + adenylated molybdopterin + 4 H+  (cytoplasm)

70. COFACTOR_5
   molybdenum cofactor + adenylated molybdopterin + 2 H+ + 2 GTP => AMP + 2 Diphosphate + Cu2+ + bis-molybdopterin guanine dinucleotide  (cytoplasm)

71. FADSYN_2
   4-(1-D-Ribitylamino)-5-aminouracil + D-Ribulose 5-phosphate => 2 H2O + Formate + 6,7-Dimethyl-8-(1-D-ribityl)lumazine + H+ + Phosphate  (cytoplasm)

72. FADSYN_1
   5 H2O + 2 6,7-Dimethyl-8-(1-D-ribityl)lumazine + GTP + NADPH => Diphosphate + Formate + Riboflavin + NADP+ + 2 4-(1-D-Ribitylamino)-5-aminouracil + Ammonium + Phosphate  (cytoplasm)

73. FADSYN_3
   2 ATP + Riboflavin => Diphosphate + ADP + FAD  (cytoplasm)